A KEGG organism pathway
Organism: Caulobacter vibrioides NA1000 (Prokaryotes > Bacteria > Alphaproteobacteria > Caulobacter) (part 5 of 8)
Derived from the reference map by orthology, which does not show that the pathway is active here.

## Reaction sequence 71
5) ADP-D-glycero-beta-D-manno-heptose <=> ADP-L-glycero-beta-D-manno-heptose (R05176, EC 5.1.3.20). Catalysed by ADP-L-glycero-D-manno-heptose 6-epimerase: CCNA_01497.

## Reaction sequence 72 (genes listed for only part of it)
1) L-Aspartate <=> Iminoaspartate. L-Aspartate + Oxygen <=> Iminoaspartate + Hydrogen peroxide (R00481, EC 1.4.3.16). Catalysed by L-aspartate oxidase: CCNA_03007.
2) Iminoaspartate <=> Quinolinate. Reaction R04292. No gene is listed for this step.
3) Quinolinate <=> Nicotinate D-ribonucleotide. Nicotinate D-ribonucleotide + Diphosphate + CO2 <=> Quinolinate + 5-Phospho-alpha-D-ribose 1-diphosphate (R03348, EC 2.4.2.19). Catalysed by nicotinate-nucleotide pyrophosphorylase (carboxylating): CCNA_03009.
4) Nicotinate D-ribonucleotide <=> Deamino-NAD+. ATP + Nicotinate D-ribonucleotide <=> Diphosphate + Deamino-NAD+ (R03005, EC 2.7.7.18). Catalysed by nicotinate-nucleotide adenylyltransferase: CCNA_03544.
5) Deamino-NAD+ <=> NAD+. ATP + Deamino-NAD+ + L-Glutamine + H2O <=> AMP + Diphosphate + NAD+ + L-Glutamate (R00257, EC 6.3.5.1). Catalysed by NAD+ synthase (glutamine-hydrolysing): nadE (CCNA_03734).

## Reaction sequence 73 (genes listed for only part of it)
1) Xanthine <=> Urate. Reaction R02103 (CCNA_02702, CCNA_02701), as in step 7 of reaction sequence 18.
2) Urate <=> 5-Hydroxyisourate. Reaction R02106 or R09514. No gene is listed for this step.
3) 5-Hydroxyisourate <=> 5-Hydroxy-2-oxo-4-ureido-2,5-dihydro-1H-imidazole-5-carboxylate. 5-Hydroxyisourate + H2O <=> 5-Hydroxy-2-oxo-4-ureido-2,5-dihydro-1H-imidazole-5-carboxylate (R06601, EC 3.5.2.17). Catalysed by 5-hydroxyisourate hydrolase: CCNA_02703.
4) 5-Hydroxy-2-oxo-4-ureido-2,5-dihydro-1H-imidazole-5-carboxylate <=> (S)-Allantoin. 5-Hydroxy-2-oxo-4-ureido-2,5-dihydro-1H-imidazole-5-carboxylate <=> (S)-Allantoin + CO2 (R06604, EC 4.1.1.97). Catalysed by 2-oxo-4-hydroxy-4-carboxy-5-ureidoimidazoline decarboxylase: CCNA_02689.
5) (S)-Allantoin <=> Allantoate. (S)-Allantoin + H2O <=> Allantoate (R02425, EC 3.5.2.5). Catalysed by allantoinase: CCNA_02688.
6) Allantoate <=> Urea. Reaction R02422. No gene is listed for this step.

## Reaction sequence 74 (genes listed for only part of it)
1) D-Galactonate <=> 2-Dehydro-3-deoxy-D-galactonate. Reaction R03033. No gene is listed for this step.
2) 2-Dehydro-3-deoxy-D-galactonate <=> 2-Dehydro-3-deoxy-6-phospho-D-galactonate. ATP + 2-Dehydro-3-deoxy-D-galactonate <=> ADP + 2-Dehydro-3-deoxy-6-phospho-D-galactonate (R03387, EC 2.7.1.58). Catalysed by 2-dehydro-3-deoxygalactonokinase: CCNA_00826.
3) 2-Dehydro-3-deoxy-6-phospho-D-galactonate <=> D-Glyceraldehyde 3-phosphate. 2-Dehydro-3-deoxy-6-phospho-D-galactonate <=> Pyruvate + D-Glyceraldehyde 3-phosphate (R01064, EC 4.1.2.21). Catalysed by 2-dehydro-3-deoxyphosphogalactonate aldolase: CCNA_00825.
4) D-Glyceraldehyde 3-phosphate <=> 3-Phospho-D-glyceroyl phosphate. Reaction R01061 (CCNA_03358), as in step 2 of reaction sequence 15.
5) 3-Phospho-D-glyceroyl phosphate <=> 3-Phospho-D-glycerate. Reaction R01512 (CCNA_03359), as in step 3 of reaction sequence 15.

## Reaction sequence 75 (genes listed for only part of it)
1) D-Galacturonate <=> D-Tagaturonate (R01983, EC 5.3.1.12). Catalysed by glucuronate isomerase: CCNA_01557.
2) D-Tagaturonate <=> D-Altronate. Reaction R02555. No gene is listed for this step.
3) D-Altronate <=> 2-Dehydro-3-deoxy-D-gluconate. D-Altronate <=> 2-Dehydro-3-deoxy-D-gluconate + H2O (R01540, EC 4.2.1.7). Catalysed by altronate hydrolase: uxaA (CCNA_01555).
4) 2-Dehydro-3-deoxy-D-gluconate <=> 2-Dehydro-3-deoxy-6-phospho-D-gluconate. Reaction R01541 (CCNA_01110, CCNA_01563), as in step 4 of reaction sequence 21.
5) 2-Dehydro-3-deoxy-6-phospho-D-gluconate <=> Pyruvate + D-Glyceraldehyde 3-phosphate. Reaction R05605 (CCNA_01562), as in step 5 of reaction sequence 21.

## Reaction sequence 76 (genes listed for only part of it)
1) Uracil <=> (Z)-3-Ureidoacrylate peracid. Uracil + Reduced FMN + Oxygen <=> (Z)-3-Ureidoacrylate peracid + FMN (R09936, EC 1.14.99.46). Catalysed by pyrimidine oxygenase: CCNA_01227, CCNA_02888.
2) (Z)-3-Ureidoacrylate peracid <=> (Z)-3-Peroxyaminoacrylate. (Z)-3-Ureidoacrylate peracid + H2O <=> (Z)-3-Peroxyaminoacrylate + Carbamate (R09947, EC 3.5.1.110). Catalysed by ureidoacrylate peracid hydrolase: CCNA_02885.
3) (Z)-3-Peroxyaminoacrylate <=> Aminoacrylate. Reaction R09982. No gene is listed for this step.
4) Aminoacrylate <=> 3-Oxopropanoate. Aminoacrylate + H2O <=> 3-Oxopropanoate + Ammonia (R09983, EC 3.5.1.-). Catalysed by aminoacrylate hydrolase: CCNA_02887.
5) 3-Oxopropanoate <=> 3-Hydroxypropanoate. Reaction R09289 (CCNA_00059), as in step 3 of reaction sequence 51.

## Reaction sequence 77 (genes listed for only part of it)
1) L-Methionine <=> S-Adenosyl-L-methionine. Orthophosphate + Diphosphate + S-Adenosyl-L-methionine <=> ATP + L-Methionine + H2O (R00177, EC 2.5.1.6). Catalysed by S-adenosylmethionine synthetase: metK (CCNA_00048).
2) S-Adenosyl-L-methionine <=> S-Adenosyl-L-homocysteine. S-Adenosyl-L-methionine + DNA cytosine <=> S-Adenosyl-L-homocysteine + 5-Methylcytosine in DNA (R04858, EC 2.1.1.37). Catalysed by DNA (cytosine-5)-methyltransferase 1: CCNA_01085, CCNA_03741.
3) S-Adenosyl-L-homocysteine <=> L-Homocysteine. S-Adenosyl-L-homocysteine + H2O <=> Adenosine + L-Homocysteine (R00192, EC 3.13.2.1). Catalysed by adenosylhomocysteinase: CCNA_00257.
4) L-Serine + L-Homocysteine <=> L-Cystathionine. Reaction R01290. No gene is listed for this step.

## Reaction sequence 78 (genes listed for only part of it)
1) Putrescine <=> gamma-L-Glutamylputrescine. Reaction R07414. No gene is listed for this step.
2) gamma-L-Glutamylputrescine <=> gamma-Glutamyl-gamma-aminobutyraldehyde. gamma-L-Glutamylputrescine + H2O + Oxygen <=> gamma-Glutamyl-gamma-aminobutyraldehyde + Ammonia + Hydrogen peroxide (R07415, EC 1.4.3.-). Catalysed by gamma-glutamylputrescine oxidase: CCNA_03229.
3) gamma-Glutamyl-gamma-aminobutyraldehyde <=> 4-(L-gamma-Glutamylamino)butanoate. gamma-Glutamyl-gamma-aminobutyraldehyde + NAD+ + H2O <=> 4-(L-gamma-Glutamylamino)butanoate + NADH + H+ (R07417, EC 1.2.1.99). Catalysed by 4-(gamma-glutamylamino)butanal dehydrogenase: CCNA_03243. Alternatively: gamma-Glutamyl-gamma-aminobutyraldehyde + NADP+ + H2O <=> 4-(L-gamma-Glutamylamino)butanoate + NADPH + H+ (R07418, EC 1.2.1.99). Catalysed by 4-(gamma-glutamylamino)butanal dehydrogenase: CCNA_03243.
4) 4-(L-gamma-Glutamylamino)butanoate <=> 4-Aminobutanoate. Reaction R07419. No gene is listed for this step.

## Reaction sequence 79 (genes listed for only part of it)
1) D-Ribulose 5-phosphate <=> D-Arabinose 5-phosphate. D-Arabinose 5-phosphate <=> D-Ribulose 5-phosphate (R01530, EC 5.3.1.13). Catalysed by arabinose-5-phosphate isomerase: CCNA_02346.
2) D-Arabinose 5-phosphate <=> 3-Deoxy-D-manno-octulosonate 8-phosphate. 3-Deoxy-D-manno-octulosonate 8-phosphate + Orthophosphate <=> Phosphoenolpyruvate + D-Arabinose 5-phosphate + H2O (R03254, EC 2.5.1.55). Catalysed by 2-dehydro-3-deoxyphosphooctonate aldolase (KDO 8-P synthase): CCNA_01496.
3) 3-Deoxy-D-manno-octulosonate 8-phosphate <=> 3-Deoxy-D-manno-octulosonate. Reaction R03350. No gene is listed for this step.
4) 3-Deoxy-D-manno-octulosonate <=> CMP-3-deoxy-D-manno-octulosonate. CTP + 3-Deoxy-D-manno-octulosonate <=> Diphosphate + CMP-3-deoxy-D-manno-octulosonate (R03351, EC 2.7.7.38). Catalysed by 3-deoxy-manno-octulosonate cytidylyltransferase (CMP-KDO synthetase): CCNA_03029.

## Reaction sequence 80 (genes listed for only part of it)
1) Tetrahydrofolate <=> 5,10-Methylenetetrahydrofolate. Reaction R00945 (CCNA_01419), as in step 1 of reaction sequence 62.
2) 5,10-Methylenetetrahydrofolate <=> 5,10-Methenyltetrahydrofolate. 5,10-Methylenetetrahydrofolate + NADP+ <=> 5,10-Methenyltetrahydrofolate + NADPH (R01220, EC 1.5.1.5). Catalysed by methylenetetrahydrofolate dehydrogenase (NADP+) / methenyltetrahydrofolate cyclohydrolase: CCNA_01275.
3) 5,10-Methenyltetrahydrofolate <=> 10-Formyltetrahydrofolate. 5,10-Methenyltetrahydrofolate + H2O <=> 10-Formyltetrahydrofolate + H+ (R01655, EC 3.5.4.9). Catalysed by methylenetetrahydrofolate dehydrogenase (NADP+) / methenyltetrahydrofolate cyclohydrolase: CCNA_01275.
4) 10-Formyltetrahydrofolate <=> Tetrahydrofolate. Reaction R00943. No gene is listed for this step.

## Reaction sequence 81 (genes listed for only part of it)
1) Pyruvate <=> (R)-2-Methylmalate. Reaction R07399. No gene is listed for this step.
2) (R)-2-Methylmalate <=> 2-Methylmaleate. (R)-2-Methylmalate <=> 2-Methylmaleate + H2O (R03896, EC 4.2.1.35). Catalysed by 3-isopropylmalate/(R)-2-methylmalate dehydratase large subunit: leuC; 3-isopropylmalate/(R)-2-methylmalate dehydratase small subunit: leuD.
3) 2-Methylmaleate <=> D-erythro-3-Methylmalate. 2-Methylmaleate + H2O <=> D-erythro-3-Methylmalate (R03898, EC 4.2.1.35). Catalysed by 3-isopropylmalate/(R)-2-methylmalate dehydratase large subunit: leuC; 3-isopropylmalate/(R)-2-methylmalate dehydratase small subunit: leuD.
4) D-erythro-3-Methylmalate <=> 2-Oxobutanoate. 2-Oxobutanoate + CO2 + NADH + H+ <=> D-erythro-3-Methylmalate + NAD+ (R00994, EC 1.1.1.85). Catalysed by 3-isopropylmalate dehydrogenase: leuB.

## Reaction sequence 82 (genes listed for only part of it)
1) L-Arginine <=> N2-Succinyl-L-arginine. Succinyl-CoA + L-Arginine <=> CoA + N2-Succinyl-L-arginine (R00832, EC 2.3.1.109). Catalysed by arginine N-succinyltransferase: CCNA_00617, CCNA_01678.
2) N2-Succinyl-L-arginine <=> N2-Succinyl-L-ornithine. N2-Succinyl-L-arginine + 2 H2O <=> N2-Succinyl-L-ornithine + CO2 + 2 Ammonia (R04189, EC 3.5.3.23). Catalysed by succinylarginine dihydrolase: CCNA_00619, CCNA_01680.
3) N2-Succinyl-L-ornithine <=> N-Succinyl-L-glutamate 5-semialdehyde. Reaction R04217. No gene is listed for this step.
4) N-Succinyl-L-glutamate 5-semialdehyde <=> N-Succinyl-L-glutamate. N-Succinyl-L-glutamate 5-semialdehyde + NAD+ + H2O <=> N-Succinyl-L-glutamate + NADH + H+ (R05049, EC 1.2.1.71). Catalysed by succinylglutamic semialdehyde dehydrogenase: CCNA_00618, CCNA_01679.
5) N-Succinyl-L-glutamate <=> L-Glutamate. Reaction R00411. No gene is listed for this step.

## Reaction sequence 83 (genes listed for only part of it)
1) 5-(2-Hydroxyethyl)-4-methylthiazole <=> 4-Methyl-5-(2-phosphooxyethyl)thiazole. Reaction R04448. No gene is listed for this step.
2) New starting compound: 4-Amino-5-hydroxymethyl-2-methylpyrimidine <=> 4-Amino-2-methyl-5-(phosphooxymethyl)pyrimidine. ATP + 4-Amino-5-hydroxymethyl-2-methylpyrimidine <=> ADP + 4-Amino-2-methyl-5-(phosphooxymethyl)pyrimidine (R03471, EC 2.7.1.49). Catalysed by hydroxymethylpyrimidine/phosphomethylpyrimidine kinase: CCNA_03331.
3) 4-Amino-2-methyl-5-(phosphooxymethyl)pyrimidine <=> 4-Amino-5-hydroxymethyl-2-methylpyrimidine diphosphate. Reaction R04509 (CCNA_03331), as in step 7 of reaction sequence 67.
4) 4-Amino-5-hydroxymethyl-2-methylpyrimidine diphosphate + 4-Methyl-5-(2-phosphooxyethyl)thiazole <=> Thiamin monophosphate. 4-Amino-5-hydroxymethyl-2-methylpyrimidine diphosphate + 4-Methyl-5-(2-phosphooxyethyl)thiazole <=> Diphosphate + Thiamin monophosphate (R03223, EC 2.5.1.3). Catalysed by thiamine-phosphate pyrophosphorylase: CCNA_03373, CCNA_03862.

## Reaction sequence 84 (genes listed for only part of it)
1) 1,6-Anhydro-N-acetyl-beta-muramate <=> N-Acetylmuramic acid 6-phosphate. ATP + 1,6-Anhydro-N-acetyl-beta-muramate + H2O <=> ADP + N-Acetylmuramic acid 6-phosphate (R12755, EC 2.7.1.170). Catalysed by anhydro-N-acetylmuramic acid kinase: CCNA_01945.
2) N-Acetylmuramic acid 6-phosphate <=> N-Acetylmuramate. Reaction R11785. No gene is listed for this step.
3) N-Acetylmuramate <=> N-Acetylmuramic acid alpha-1-phosphate. N-Acetylmuramate + ATP <=> N-Acetylmuramic acid alpha-1-phosphate + ADP (R11024, EC 2.7.1.221). Catalysed by N-acetylmuramate 1-kinase: CCNA_03649.
4) N-Acetylmuramic acid alpha-1-phosphate <=> UDP-N-acetylmuramate. N-Acetylmuramic acid alpha-1-phosphate + UTP <=> UDP-N-acetylmuramate + Diphosphate (R11025, EC 2.7.7.99). Catalysed by N-acetyl-alpha-D-muramate 1-phosphate uridylyltransferase: CCNA_03650.

## Reaction sequence 85 (genes listed for only part of it)
1) Dimethylallyl diphosphate + Isopentenyl diphosphate <=> Geranyl diphosphate. Dimethylallyl diphosphate + Isopentenyl diphosphate <=> Diphosphate + Geranyl diphosphate (R01658, EC 2.5.1.1). Catalysed by farnesyl diphosphate synthase: CCNA_02150.
2) Geranyl diphosphate + Isopentenyl diphosphate <=> trans,trans-Farnesyl diphosphate. Geranyl diphosphate + Isopentenyl diphosphate <=> Diphosphate + trans,trans-Farnesyl diphosphate (R02003, EC 2.5.1.10). Catalysed by farnesyl diphosphate synthase: CCNA_02150.
3) trans,trans-Farnesyl diphosphate + Isopentenyl diphosphate <=> Geranylgeranyl diphosphate. Reaction R02061. No gene is listed for this step.

## Reaction sequence 86 (genes listed for only part of it)
1) Putrescine <=> N-Acetylputrescine. Reaction R01156. No gene is listed for this step.
2) N-Acetylputrescine <=> N4-Acetylaminobutanal. N-Acetylputrescine + H2O + Oxygen <=> N4-Acetylaminobutanal + Ammonia + Hydrogen peroxide (R04025, EC 1.4.3.4). Catalysed by monoamine oxidase: CCNA_01145, CCNA_02883.
3) N4-Acetylaminobutanal <=> 4-Acetamidobutanoate. N4-Acetylaminobutanal + NAD+ + H2O <=> 4-Acetamidobutanoate + NADH + H+ (R05050, EC 1.2.1.3). Catalysed by aldehyde dehydrogenase (NAD+): CCNA_00424.
4) 4-Acetamidobutanoate <=> 4-Aminobutanoate. Reaction R01987. No gene is listed for this step.

## Reaction sequence 87 (genes listed for only part of it)
1) Toluene <=> Benzyl alcohol. Reaction R02550. No gene is listed for this step.
2) Benzyl alcohol <=> Benzaldehyde. Benzyl alcohol + NAD+ <=> Benzaldehyde + NADH + H+ (R01763, EC 1.1.1.90). Catalysed by aryl-alcohol dehydrogenase: CCNA_02479.
3) Benzaldehyde <=> Benzoate. Benzaldehyde + NAD+ + H2O <=> Benzoate + NADH + H+ (R01419, EC 1.2.1.28). Catalysed by benzaldehyde dehydrogenase (NAD): CCNA_02480.

## Reaction sequence 88 (genes listed for only part of it)
1) S,S-Dimethyl-beta-propiothetin <=> 3-(Methylthio)propanoate. Reaction R10333. No gene is listed for this step.
2) 3-(Methylthio)propanoate <=> 3-(Methylthio)propanoyl-CoA. ATP + 3-(Methylthio)propanoate + CoA <=> AMP + Diphosphate + 3-(Methylthio)propanoyl-CoA (R10820, EC 6.2.1.44). Catalysed by 3-(methylthio)propionyl---CoA ligase: CCNA_00192, CCNA_00970, CCNA_01889.
3) 3-(Methylthio)propanoyl-CoA <=> 3-(Methylthio)acryloyl-CoA. 3-(Methylthio)propanoyl-CoA + Acceptor <=> 3-(Methylthio)acryloyl-CoA + Reduced acceptor (R11130, EC 1.3.99.41). Catalysed by 3-(methylsulfanyl)propanoyl-CoA dehydrogenase: CCNA_00078, CCNA_03504.
4) 3-(Methylthio)acryloyl-CoA <=> Methanethiol + Acetaldehyde. Reaction R10936. No gene is listed for this step.

## Further reactions
* (25R)-3alpha,7alpha,12alpha-Trihydroxy-5beta-cholestan-26-oyl-CoA <=> (25S)-3alpha,7alpha,12alpha-Trihydroxy-5beta-cholestan-26-oyl-CoA (R08734, EC 5.1.99.4). Catalysed by alpha-methylacyl-CoA racemase: CCNA_01917.
* (25R)-3alpha,7alpha-Dihydroxy-5beta-cholestanoyl-CoA <=> (25S)-3alpha,7alpha-Dihydroxy-5beta-cholestanoyl-CoA (R08739, EC 5.1.99.4). Catalysed by alpha-methylacyl-CoA racemase: CCNA_01917.
* 2-Hydroxymuconate <=> gamma-Oxalocrotonate (R03966, EC 5.3.2.6). Catalysed by 4-oxalocrotonate tautomerase: CCNA_03070.
* 2-Hydroxy-2,4-pentadienoate <=> 4-Hydroxy-2-oxopentanoate. 2-Hydroxy-2,4-pentadienoate + H2O <=> 4-Hydroxy-2-oxopentanoate (R02601, EC 4.2.1.80). Catalysed by 2-keto-4-pentenoate hydratase: CCNA_01577.
* 2-Hydroxy-5-methyl-cis,cis-muconate <=> 2-Oxo-5-methyl-cis-muconate (R05389, EC 5.3.2.6). Catalysed by 4-oxalocrotonate tautomerase: CCNA_03070.
* 3-Oxo-OPC8-CoA <=> OPC6-CoA. OPC6-CoA + Acetyl-CoA <=> CoA + 3-Oxo-OPC8-CoA (R07891, EC 2.3.1.16). Catalysed by acetyl-CoA acyltransferase: CCNA_00820, CCNA_03575.
* 3-Oxo-OPC6-CoA <=> OPC4-CoA. OPC4-CoA + Acetyl-CoA <=> CoA + 3-Oxo-OPC6-CoA (R07895, EC 2.3.1.16). Catalysed by acetyl-CoA acyltransferase: CCNA_00820, CCNA_03575.
* 3-Oxo-OPC4-CoA <=> (+)-7-Isojasmonic acid CoA. (+)-7-Isojasmonic acid CoA + Acetyl-CoA <=> CoA + 3-Oxo-OPC4-CoA (R07899, EC 2.3.1.16). Catalysed by acetyl-CoA acyltransferase: CCNA_00820, CCNA_03575.
* 2-Oxoglutarate <=> L-Glutamate. L-Glutamate + NADP+ + H2O <=> 2-Oxoglutarate + Ammonia + NADPH + H+ (R00248, EC 1.4.1.13). Catalysed by glutamate synthase (NADPH) large chain: gltB (CCNA_03722); glutamate synthase (NADPH) small chain: gltD (CCNA_03721).
* 5'-Methylthioadenosine <=> 5-Methylthio-D-ribose. 5'-Methylthioadenosine + H2O <=> Adenine + 5-Methylthio-D-ribose (R01401, EC 3.2.2.9). Catalysed by adenosylhomocysteine nucleosidase: CCNA_02349.
* 5'-Methylthioadenosine <=> S-Methyl-5-thio-D-ribose 1-phosphate. 5'-Methylthioadenosine + Orthophosphate <=> Adenine + S-Methyl-5-thio-D-ribose 1-phosphate (R01402, EC 2.4.2.28). Catalysed by purine-nucleoside/S-methyl-5'-thioadenosine phosphorylase / adenosine deaminase: CCNA_00523.
* Geranylgeranyl diphosphate <=> Prephytoene diphosphate. 2 Geranylgeranyl diphosphate <=> Diphosphate + Prephytoene diphosphate (R02065, EC 2.5.1.32). Catalysed by 15-cis-phytoene synthase: CCNA_02066.
* Prephytoene diphosphate <=> 15-cis-Phytoene. Prephytoene diphosphate <=> Diphosphate + 15-cis-Phytoene (R04218, EC 2.5.1.32). Catalysed by 15-cis-phytoene synthase: CCNA_02066.
* trans-Anhydromevalonate 5-phosphate <=> Isopentenyl phosphate. trans-Anhydromevalonate 5-phosphate <=> Isopentenyl phosphate + CO2 (R12895, EC 4.1.1.126). Catalysed by flavin prenyltransferase: CCNA_03399.
* 5-Oxopentanoate <=> Glutarate. 5-Oxopentanoate + NAD+ + H2O <=> Glutarate + NADH + H+ (R02401, EC 1.2.1.20). Catalysed by succinate-semialdehyde dehydrogenase / glutarate-semialdehyde dehydrogenase: CCNA_03242.
* L-Lysine <=> D-Lysine (R00460, EC 5.1.1.10). Catalysed by amino-acid racemase: CCNA_03387.
* L-2-Aminoadipate 6-semialdehyde <=> L-2-Aminoadipate (R13037). Catalysed by L-aminoadipate-semialdehyde dehydrogenase: CCNA_01274.
* Hydrogenobyrinate a,c diamide <=> Cob(II)yrinate a,c diamide. Hydrogenobyrinate a,c diamide + Cobalt ion + ATP + H2O <=> Cob(II)yrinate a,c diamide + Orthophosphate + ADP + H+ (R05227, EC 6.6.1.2). Catalysed by cobaltochelatase CobS: CCNA_03115; cobaltochelatase CobT: CCNA_00708.
* 2-Phosphoglycolate <=> Glycolate. 2-Phosphoglycolate + H2O <=> Glycolate + Orthophosphate (R01334, EC 3.1.3.18). Catalysed by phosphoglycolate phosphatase: CCNA_01715, CCNA_02390.
* D-Glycerate <=> 3-Phospho-D-glycerate. ATP + D-Glycerate <=> ADP + 3-Phospho-D-glycerate (R01514, EC 2.7.1.31). Catalysed by D-glycerate 3-kinase: CCNA_03004.
* Demethylmenaquinol <=> Menaquinol. Demethylmenaquinol + S-Adenosyl-L-methionine <=> Menaquinol + S-Adenosyl-L-homocysteine (R09736, EC 2.1.1.163). Catalysed by demethylmenaquinone methyltransferase / 2-methoxy-6-polyprenyl-1,4-benzoquinol methylase: ubiE.
* Cob(II)yrinate a,c diamide <=> Adenosyl cobyrinate a,c diamide. 2 ATP + 2 Cob(II)yrinate a,c diamide + [Reduced NADPH---hemoprotein reductase] <=> 2 Triphosphate + 2 Adenosyl cobyrinate a,c diamide + [Oxidized NADPH---hemoprotein reductase] (R12184, EC 2.5.1.17). Catalysed by cob(I)alamin adenosyltransferase: CCNA_00766.
* Adenosyl cobyrinate a,c diamide <=> Adenosyl cobyrinate hexaamide. Adenosyl cobyrinate a,c diamide + 4 L-Glutamine + 4 ATP + 4 H2O <=> Adenosyl cobyrinate hexaamide + 4 L-Glutamate + 4 Orthophosphate + 4 ADP (R05225, EC 6.3.5.10). Catalysed by adenosylcobyric acid synthase: cobQ (CCNA_01827), CCNA_02776.
* Dimethylbenzimidazole <=> N1-(5-Phospho-alpha-D-ribosyl)-5,6-dimethylbenzimidazole. Nicotinate D-ribonucleotide + Dimethylbenzimidazole <=> Nicotinate + N1-(5-Phospho-alpha-D-ribosyl)-5,6-dimethylbenzimidazole + H+ (R04148, EC 2.4.2.21). Catalysed by nicotinate-nucleotide--dimethylbenzimidazole phosphoribosyltransferase: CCNA_01367.
* trans-Cinnamate <=> cis-3-(3-Carboxyethenyl)-3,5-cyclohexadiene-1,2-diol. trans-Cinnamate + Oxygen + NADH + H+ <=> cis-3-(3-Carboxyethenyl)-3,5-cyclohexadiene-1,2-diol + NAD+ (R06783, EC 1.14.12.19). Catalysed by 3-phenylpropionate/trans-cinnamate dioxygenase ferredoxin reductase component: CCNA_03640.
* 2-(1,2-Epoxy-1,2-dihydrophenyl)acetyl-CoA <=> 2-Oxepin-2(3H)-ylideneacetyl-CoA (R09837, EC 5.3.3.18). Catalysed by 2-(1,2-epoxy-1,2-dihydrophenyl)acetyl-CoA isomerase: CCNA_01927.
* 3-Oxo-5,6-dehydrosuberyl-CoA <=> 5-Carboxy-2-pentenoyl-CoA. 3-Oxo-5,6-dehydrosuberyl-CoA + CoA <=> 5-Carboxy-2-pentenoyl-CoA + Acetyl-CoA (R09839, EC 2.3.1.223). Catalysed by 2-(1,2-epoxy-1,2-dihydrophenyl)acetyl-CoA isomerase: CCNA_01927.
* 5-Carboxy-2-pentenoyl-CoA <=> (3S)-3-Hydroxyadipyl-CoA. 5-Carboxy-2-pentenoyl-CoA + H2O <=> (3S)-3-Hydroxyadipyl-CoA (R06942, EC 4.2.1.17). Catalysed by 3-hydroxyacyl-CoA dehydrogenase / enoyl-CoA hydratase / 3-hydroxybutyryl-CoA epimerase: CCNA_00074.
* (3S)-3-Hydroxyadipyl-CoA <=> 3-Oxoadipyl-CoA. (3S)-3-Hydroxyadipyl-CoA + NAD+ <=> 3-Oxoadipyl-CoA + NADH + H+ (R06941, EC 1.1.1.157, 1.1.1.35). Catalysed by 3-hydroxybutyryl-CoA dehydrogenase: CCNA_00752; 3-hydroxyacyl-CoA dehydrogenase / enoyl-CoA hydratase / 3-hydroxybutyryl-CoA epimerase: CCNA_00074.
* 3-Oxoadipyl-CoA <=> Succinyl-CoA. Succinyl-CoA + Acetyl-CoA <=> CoA + 3-Oxoadipyl-CoA (R00829, EC 2.3.1.16). Catalysed by acetyl-CoA acyltransferase: CCNA_00820, CCNA_03575.
* Coproporphyrin III <=> Fe-coproporphyrin III. Fe-coproporphyrin III + 2 H+ <=> Coproporphyrin III + Fe2+ (R11329, EC 4.99.1.9). Catalysed by protoporphyrin/coproporphyrin ferrochelatase: hemH.
* L-Tryptophan <=> L-Formylkynurenine. L-Tryptophan + Oxygen <=> L-Formylkynurenine (R00678, EC 1.13.11.11). Catalysed by tryptophan 2,3-dioxygenase: CCNA_02980.
* Oxaloacetate <=> L-Aspartate. L-Aspartate + 2-Oxoglutarate <=> Oxaloacetate + L-Glutamate (R00355, EC 2.6.1.1). Catalysed by aspartate aminotransferase: CCNA_01603.
* Glycine <=> 5-Aminolevulinate. Succinyl-CoA + Glycine <=> 5-Aminolevulinate + CoA + CO2 (R00830, EC 2.3.1.37). Catalysed by 5-aminolevulinate synthase: CCNA_01417.
* N-Acetyl-L-citrulline <=> L-Citrulline. N-Acetyl-L-citrulline + H2O <=> Acetate + L-Citrulline (R09107, EC 3.5.1.16). Catalysed by acetylornithine deacetylase: CCNA_03746.
* Anthraniloyl-CoA <=> 2-Methylquinolin-4-ol. Anthraniloyl-CoA + 2 Malonyl-CoA <=> 2-Methylquinolin-4-ol + 3 CO2 + 3 CoA (R12049, EC 2.3.1.-). Catalysed by acyl carrier protein: CCNA_01221, CCNA_01749.
* Indoleglycerol phosphate <=> Indole. Indoleglycerol phosphate <=> Indole + D-Glyceraldehyde 3-phosphate (R02340, EC 4.2.1.20). Catalysed by tryptophan synthase alpha chain: CCNA_03657; tryptophan synthase beta chain: CCNA_03658.
* Acetate <=> Acetyl-CoA. ATP + Acetate + CoA <=> AMP + Diphosphate + Acetyl-CoA (R00235, EC 6.2.1.1). Catalysed by acetyl-CoA synthetase: CCNA_03696.
* L-Gulonate <=> L-Gulono-1,4-lactone. L-Gulono-1,4-lactone + H2O <=> L-Gulonate (R02933, EC 3.1.1.17). Catalysed by gluconolactonase: CCNA_01282, CCNA_02212.
* 5,10-Methylenetetrahydrofolate <=> 5-Methyltetrahydrofolate. 5-Methyltetrahydrofolate + NAD+ <=> 5,10-Methylenetetrahydrofolate + NADH + H+ (R07168, EC 1.5.1.54). Catalysed by methylenetetrahydrofolate reductase (NADH): CCNA_02224.
* UDP-N-acetyl-alpha-D-glucosamine <=> UDP-2-acetamido-2,6-dideoxy-beta-L-arabino-hexos-4-ulose. UDP-N-acetyl-alpha-D-glucosamine <=> UDP-2-acetamido-2,6-dideoxy-beta-L-arabino-hexos-4-ulose + H2O (R09697, EC 4.2.1.115). Catalysed by UDP-N-acetylglucosamine 4,6-dehydratase: CCNA_00233.
* 2-trans,6-trans-Farnesal <=> Farnesoic acid. 2-trans,6-trans-Farnesal + NAD+ + H2O <=> Farnesoic acid + NADH + H+ (R08146, EC 1.2.1.3). Catalysed by aldehyde dehydrogenase (NAD+): CCNA_00424.
* L-Threonine <=> 2-Oxobutanoate. L-Threonine <=> 2-Oxobutanoate + Ammonia (R00996, EC 4.3.1.19). Catalysed by threonine dehydratase: CCNA_03203, CCNA_03750.
* (Gal)1 (GlcNAc)2 (S)1 <=> (Gal)1 (GlcNAc)1 (S)1. G13074 + H2O <=> G01391 + N-Acetyl-D-glucosamine (R07809, EC 3.2.1.52). Catalysed by hexosaminidase: CCNA_00456.
* (Gal)1 (GlcNAc)2 (S)2 <=> (Gal)1 (GlcNAc)1 (S)1. G13073 + H2O <=> G01391 + N-Acetyl-D-glucosamine 6-sulfate (R07810, EC 3.2.1.52). Catalysed by hexosaminidase: CCNA_00456.
* S-Adenosyl-L-homocysteine <=> S-Ribosyl-L-homocysteine. S-Adenosyl-L-homocysteine + H2O <=> S-Ribosyl-L-homocysteine + Adenine (R00194, EC 3.2.2.9). Catalysed by adenosylhomocysteine nucleosidase: CCNA_02349.
* L-Tryptophan <=> 7-Chloro-L-tryptophan. L-Tryptophan + FADH2 + Cl- + Oxygen + H+ <=> 7-Chloro-L-tryptophan + FAD + 2 H2O (R09570, EC 1.14.19.9). Catalysed by tryptophan 7-halogenase: CCNA_00828, CCNA_01022, CCNA_01023, CCNA_01054, CCNA_01598, CCNA_01831, CCNA_02371, CCNA_02896, CCNA_02898, CCNA_02899.
* 7,8-Dihydroneopterin 3'-triphosphate <=> 6-Pyruvoyltetrahydropterin. 7,8-Dihydroneopterin 3'-triphosphate <=> 6-Pyruvoyltetrahydropterin + Triphosphate (R04286, EC 4.2.3.12). Catalysed by 6-pyruvoyltetrahydropterin/6-carboxytetrahydropterin synthase: CCNA_03260.
* Ammonia <=> L-Glutamine. ATP + L-Glutamate + Ammonia <=> ADP + Orthophosphate + L-Glutamine (R00253, EC 6.3.1.2). Catalysed by glutamine synthetase: glnA (CCNA_02047), glnA2 (CCNA_03230), glnA3 (CCNA_03240).
* (2R)-3-Sulfolactate <=> 3-Sulfopyruvate. (2R)-3-Sulfolactate + NAD+ <=> 3-Sulfopyruvate + NADH + H+ (R07136, EC 1.1.1.37). Catalysed by malate dehydrogenase: CCNA_03770.
* 3-Oxopropanoate <=> Acetyl-CoA. 3-Oxopropanoate + CoA + NAD+ <=> Acetyl-CoA + CO2 + NADH + H+ (R00705, EC 1.2.1.18, 1.2.1.27). Catalysed by malonate-semialdehyde dehydrogenase (acetylating) / methylmalonate-semialdehyde dehydrogenase: iolA (CCNA_01360), CCNA_02357.
* 3-Oxopropanoate <=> Acetyl-CoA. 3-Oxopropanoate + CoA + NADP+ <=> Acetyl-CoA + CO2 + NADPH + H+ (R00706, EC 1.2.1.18). Catalysed by malonate-semialdehyde dehydrogenase (acetylating) / methylmalonate-semialdehyde dehydrogenase: iolA, CCNA_02357.
* Palmitoyl-CoA <=> 3-Dehydrosphinganine. Palmitoyl-CoA + L-Serine <=> 3-Dehydrosphinganine + CoA + CO2 (R01281, EC 2.3.1.50). Catalysed by serine palmitoyltransferase: CCNA_01220.
* Acetoacetate <=> (R)-3-Hydroxybutanoate. (R)-3-Hydroxybutanoate + NAD+ <=> Acetoacetate + NADH + H+ (R01361, EC 1.1.1.30). Catalysed by 3-hydroxybutyrate dehydrogenase: CCNA_03495.
* L-Serine <=> Pyruvate. L-Serine <=> Pyruvate + Ammonia (R00220, EC 4.3.1.17, 4.3.1.19). Catalysed by L-serine dehydratase: CCNA_03206; threonine dehydratase: CCNA_03203, CCNA_03750.
* 3-Aminopropanal <=> beta-Alanine. 3-Aminopropanal + NAD+ + H2O <=> beta-Alanine + NADH + H+ (R00904, EC 1.2.1.3). Catalysed by aldehyde dehydrogenase (NAD+): CCNA_00424.
* 8-Amino-7-(carboxyamino)nonanoate <=> Dethiobiotin. 8-Amino-7-(carboxyamino)nonanoate + ATP <=> Dethiobiotin + ADP + Orthophosphate (R12934, EC 6.3.3.3). Catalysed by dethiobiotin synthetase: CCNA_01646.
* UDP-2-acetamido-2-deoxy-alpha-D-ribo-hex-3-uluronate <=> UDP-2-acetamido-3-amino-2,3-dideoxy-alpha-D-glucuronate. UDP-2-acetamido-2-deoxy-alpha-D-ribo-hex-3-uluronate + L-Glutamate <=> UDP-2-acetamido-3-amino-2,3-dideoxy-alpha-D-glucuronate + 2-Oxoglutarate (R10141, EC 2.6.1.98). Catalysed by UDP-2-acetamido-2-deoxy-ribo-hexuluronate aminotransferase: CCNA_03726.
* GlcNAc-pyrophosphoryldecaprenol + dTDP-L-rhamnose <=> Rhamnosyl-N-acetyl-glucosaminyl-decaprenyl diphosphate. dTDP-L-rhamnose + GlcNAc-pyrophosphoryldecaprenol <=> dTDP + Rhamnosyl-N-acetyl-glucosaminyl-decaprenyl diphosphate (R12077, EC 2.4.1.289). Catalysed by N-acetylglucosaminyl-diphospho-decaprenol L-rhamnosyltransferase: CCNA_02158.
* 1D-myo-Inositol 3-phosphate <=> myo-Inositol. 1D-myo-Inositol 3-phosphate + H2O <=> myo-Inositol + Orthophosphate (R01187, EC 3.1.3.25). Catalysed by myo-inositol-1(or 4)-monophosphatase: CCNA_00310, CCNA_03378.
* D-Galactose <=> alpha-D-Galactose (R10619, EC 5.1.3.3). Catalysed by aldose 1-epimerase: CCNA_01485, CCNA_03432.
* 2-Oxo-2,3-dihydrofuran-5-acetate <=> 3-Oxoadipate. 2-Oxo-2,3-dihydrofuran-5-acetate + H2O <=> 3-Oxoadipate (R02991, EC 3.1.1.24). Catalysed by 3-oxoadipate enol-lactonase / 4-carboxymuconolactone decarboxylase: CCNA_02494.
* 1-Acyl-sn-glycerol 3-phosphate <=> Phosphatidate. Phosphatidate + CoA <=> 1-Acyl-sn-glycerol 3-phosphate + Acyl-CoA (R02241, EC 2.3.1.51). Catalysed by 1-acyl-sn-glycerol-3-phosphate acyltransferase: CCNA_01932, CCNA_02302.
* 2,5-Dioxopentanoate <=> 2-Oxoglutarate. 2,5-Dioxopentanoate + NADP+ + H2O <=> 2-Oxoglutarate + NADPH + H+ (R00264, EC 1.2.1.26, 1.2.1.3). Catalysed by aldehyde dehydrogenase (NAD+): CCNA_00424; 2,5-dioxopentanoate dehydrogenase: CCNA_02881.
* (S)-1-Pyrroline-5-carboxylate <=> L-Proline. L-Proline + NAD+ <=> (S)-1-Pyrroline-5-carboxylate + NADH + H+ (R01248, EC 1.5.1.2). Catalysed by pyrroline-5-carboxylate reductase: CCNA_00528.
* D-glycero-alpha-D-manno-Heptose 1,7-bisphosphate <=> D-glycero-alpha-D-manno-Heptose 1-phosphate. D-glycero-alpha-D-manno-Heptose 1,7-bisphosphate + H2O <=> D-glycero-alpha-D-manno-Heptose 1-phosphate + Orthophosphate (R09771, EC 3.1.3.83). Catalysed by D-glycero-D-manno-heptose 1,7-bisphosphate phosphatase: CCNA_03731.
* Prephenate <=> Phenylpyruvate. Prephenate <=> Phenylpyruvate + H2O + CO2 (R01373, EC 4.2.1.51). Catalysed by prephenate dehydratase: CCNA_03028.

Name of this pathway: Metabolic pathways - Caulobacter vibrioides NA1000
KEGG pathway ccs01100
